A KEGG organism pathway
Organism: Marinobacter sp. NP-4(2019) (Prokaryotes > Bacteria > other Gammaproteobacteria > Marinobacter)
The steps and any description are KEGG's general ones. This genome's genes are matched to them by orthology.

## Reaction sequence 1
1. Acetyl-CoA + Oxaloacetate <=> Citrate. Citrate + CoA <=> Acetyl-CoA + H2O + Oxaloacetate (R00351, EC 2.3.3.1, 2.3.3.5). Catalysed by citrate synthase: gltA (EHN06_09365), EHN06_10285, EHN06_10290; 2-methylcitrate synthase: EHN06_11615.
2. Citrate <=> Isocitrate. Citrate <=> cis-Aconitate + H2O (R01325, EC 4.2.1.3). Catalysed by aconitate hydratase 2 / 2-methylisocitrate dehydratase: EHN06_12690; aconitate hydratase A / 2-methylisocitrate dehydratase: acnA (EHN06_18790). Then: Isocitrate <=> cis-Aconitate + H2O (R01900, EC 4.2.1.3). Catalysed by aconitate hydratase 2 / 2-methylisocitrate dehydratase: EHN06_12690; aconitate hydratase A / 2-methylisocitrate dehydratase: acnA. Alternatively: Citrate <=> Isocitrate (R01324, EC 4.2.1.3). Catalysed by aconitate hydratase 2 / 2-methylisocitrate dehydratase: EHN06_12690; aconitate hydratase A / 2-methylisocitrate dehydratase: acnA.
3. Isocitrate => 2-Oxoglutarate. Isocitrate + NADP+ <=> Oxalosuccinate + NADPH + H+ (R01899, EC 1.1.1.42). Catalysed by isocitrate dehydrogenase: EHN06_00550. Then: Oxalosuccinate <=> 2-Oxoglutarate + CO2 (R00268, EC 1.1.1.42). Catalysed by isocitrate dehydrogenase: EHN06_00550. Alternatively: Isocitrate + NADP+ <=> 2-Oxoglutarate + CO2 + NADPH + H+ (R00267, EC 1.1.1.42). Catalysed by isocitrate dehydrogenase: EHN06_00550.
4. 2-Oxoglutarate + Enzyme N6-(lipoyl)lysine => [Dihydrolipoyllysine-residue succinyltransferase] S-succinyldihydrolipoyllysine. 2-Oxoglutarate + Thiamin diphosphate <=> 3-Carboxy-1-hydroxypropyl-ThPP + CO2 (R00621, EC 1.2.4.2). Catalysed by 2-oxoglutarate dehydrogenase E1 component: EHN06_09390. Then: 3-Carboxy-1-hydroxypropyl-ThPP + Enzyme N6-(lipoyl)lysine <=> [Dihydrolipoyllysine-residue succinyltransferase] S-succinyldihydrolipoyllysine + Thiamin diphosphate (R03316, EC 1.2.4.2). Catalysed by 2-oxoglutarate dehydrogenase E1 component: EHN06_09390. Alternatively: 2-Oxoglutarate + Enzyme N6-(lipoyl)lysine <=> [Dihydrolipoyllysine-residue succinyltransferase] S-succinyldihydrolipoyllysine + CO2 (R01700, EC 1.2.4.2). Catalysed by 2-oxoglutarate dehydrogenase E1 component: EHN06_09390.
5. [Dihydrolipoyllysine-residue succinyltransferase] S-succinyldihydrolipoyllysine <=> Succinyl-CoA + Enzyme N6-(dihydrolipoyl)lysine. Succinyl-CoA + Enzyme N6-(dihydrolipoyl)lysine <=> CoA + [Dihydrolipoyllysine-residue succinyltransferase] S-succinyldihydrolipoyllysine (R02570, EC 2.3.1.61). Catalysed by 2-oxoglutarate dehydrogenase E2 component (dihydrolipoamide succinyltransferase): odhB (EHN06_09395).
6. Enzyme N6-(dihydrolipoyl)lysine <=> Enzyme N6-(lipoyl)lysine. Enzyme N6-(dihydrolipoyl)lysine + NAD+ <=> Enzyme N6-(lipoyl)lysine + NADH + H+ (R07618, EC 1.8.1.4). Catalysed by dihydrolipoyl dehydrogenase: lpdA (EHN06_09400), EHN06_17965.
7. Succinyl-CoA <=> Succinate. ATP + Succinate + CoA <=> ADP + Orthophosphate + Succinyl-CoA (R00405, EC 6.2.1.5). Catalysed by succinyl-CoA synthetase alpha subunit: sucD (EHN06_09410); succinyl-CoA synthetase beta subunit: EHN06_09405.
8. Succinate <=> Fumarate. Quinone + Succinate <=> Hydroquinone + Fumarate (R02164, EC 1.3.5.1). Catalysed by succinate dehydrogenase flavoprotein subunit: EHN06_09380; succinate dehydrogenase iron-sulfur subunit: EHN06_09385; succinate dehydrogenase cytochrome b subunit: sdhC (EHN06_09370); succinate dehydrogenase membrane anchor subunit: sdhD (EHN06_09375).
9. Fumarate <=> (S)-Malate. (S)-Malate <=> Fumarate + H2O (R01082, EC 4.2.1.2). Catalysed by fumarate hydratase, class I: EHN06_07305; fumarate hydratase, class II: EHN06_17380.
10. (S)-Malate => Oxaloacetate. (S)-Malate + NAD+ <=> Oxaloacetate + NADH + H+ (R00342, EC 1.1.1.37). Catalysed by malate dehydrogenase: EHN06_15205. Alternatively: (S)-Malate + Quinone <=> Oxaloacetate + Hydroquinone (R00361, EC 1.1.5.4). Catalysed by malate dehydrogenase (quinone): EHN06_10035, mqo (EHN06_17335).

## Further reactions
* [Dihydrolipoyllysine-residue acetyltransferase] S-acetyldihydrolipoyllysine <=> Acetyl-CoA + Enzyme N6-(dihydrolipoyl)lysine. Acetyl-CoA + Enzyme N6-(dihydrolipoyl)lysine <=> CoA + [Dihydrolipoyllysine-residue acetyltransferase] S-acetyldihydrolipoyllysine (R02569, EC 2.3.1.12). Catalysed by pyruvate dehydrogenase E2 component (dihydrolipoyllysine-residue acetyltransferase): aceF (EHN06_17040).
* Oxaloacetate => Phosphoenolpyruvate. ATP + Oxaloacetate <=> ADP + Phosphoenolpyruvate + CO2 (R00341, EC 4.1.1.49). Catalysed by phosphoenolpyruvate carboxykinase (ATP): EHN06_19195.
* Pyruvate => Oxaloacetate. ATP + Pyruvate + HCO3- <=> ADP + Orthophosphate + Oxaloacetate (R00344, EC 6.4.1.1). Catalysed by pyruvate carboxylase subunit A: EHN06_17300; pyruvate carboxylase subunit B: oadA (EHN06_17305).

This pathway is Citrate cycle (TCA cycle) - Marinobacter sp. NP-4(2019).
KEGG pathway manp00020
Class: Metabolism > Carbohydrate metabolism

## Modules complete in this genome
* Citrate cycle, first carbon oxidation, oxaloacetate => 2-oxoglutarate (M00010)
* Citrate cycle, second carbon oxidation, 2-oxoglutarate => oxaloacetate (M00011)
* Citrate cycle (TCA cycle, Krebs cycle) (M00009)
* Methylcitrate cycle (M00982)
